Purine catabolism in Lactococcus garvieae 8831
Subsystem of AGORA2 Lactococcus garvieae 8831, a genome-scale metabolic model of Lactococcus garvieae 8831, version 2.01. It holds 15 reactions and 17 genes.
Reactions are grouped by the subsystem they have in other AGORA2 strains.

- 5-amino-1-(5-phospho-D-ribosyl)imidazole-4-carboxylate + H+ => 5-amino-1-(5-phospho-D-ribosyl)imidazole + CO2 in the cytoplasm. 5aizc decarboxylase (EC 4.1.1.21), encoded by (LG8831_RS0103360 and LG8831_RS0103365) or LG8831_RS0103360 or LG8831_RS0103365. MetaNetX MNXR81638.
- 5-Hydroxyisourate + H2O <=> 5-Hydroxy-2-oxo-4-ureido-2,5-dihydro-1H-imidazole-5-carboxylate + H+ in the cytoplasm. 5-Hydroxyisourate amidohydrolase, encoded by WP_019293483.1 or LG8831_RS0104020.
- 5-Hydroxy-2-oxo-4-ureido-2,5-dihydro-1H-imidazole-5-carboxylate + H+ => Allantoin + CO2 in the cytoplasm. 2-oxo-4-hydroxy-4-carboxy-5-ureidoimidazoline decarboxylase (EC 4.1.1.97), encoded by WP_019294126.1. MetaNetX MNXR81788.
- Adenosine + H2O + H+ => Inosine + Ammonium in the cytoplasm. Adenosine Deaminase (EC 3.5.4.4), encoded by WP_019293651.1 or LG8831_RS0105290. Rhea 24411; KEGG R01560; MetaNetX MNXR95432.
- Inosine + phosphate <=> Hypoxanthine + alpha-D-Ribose 1-phosphate in the cytoplasm. Purine-Nucleoside Phosphorylase (Inosine) (EC 2.4.2.1, 2.4.2.15), encoded by LG8831_RS0101905 or LG8831_RS0101900 or WP_019292123.1 or WP_019293160.1. Rhea 27649; KEGG R01863; MetaNetX MNXR103347.
- Deoxyinosine + phosphate <=> 2-Deoxy-D-ribose 1-phosphate + Hypoxanthine in the cytoplasm. Purine-Nucleoside Phosphorylase (Deoxyinosine) (EC 2.4.2.1, 2.4.2.4), encoded by LG8831_RS0101900 or LG8831_RS0101905 or WP_019293160.1 or WP_019292123.1. Rhea 27753; KEGG R02748; MetaNetX MNXR103348.
- 2-deoxyadenosine + phosphate <=> 2-Deoxy-D-ribose 1-phosphate + Adenine in the cytoplasm. Purine-Nucleoside Phosphorylase (Deoxyadenosine) (EC 2.4.2.1), encoded by LG8831_RS0101900 or LG8831_RS0101905 or WP_019292123.1 or WP_019293160.1. Rhea 27745; KEGG R02557; MetaNetX MNXR103344.
- Deoxyguanosine + phosphate <=> 2-Deoxy-D-ribose 1-phosphate + Guanine in the cytoplasm. Purine-Nucleoside Phosphorylase (Deoxyguanosine) (EC 2.4.2.1, 2.4.2.4), encoded by LG8831_RS0101900 or LG8831_RS0101905 or WP_019293160.1 or WP_019292123.1. Rhea 27741; KEGG R01969; MetaNetX MNXR103346.
- Guanine + H2O + H+ => Ammonium + Xanthine in the cytoplasm. Guanine Deaminase (EC 3.5.4.3), encoded by LG8831_RS0105290 or WP_019293651.1. Rhea 14668; KEGG R01676; MetaNetX MNXR100464.
- H2O + Xanthine <=> 5-Ureido-4-imidazole carboxylate + H+ in the cytoplasm. Xanthine hydrolysis, encoded by LG8831_RS0103950.
- 5-Phospho-alpha-D-ribose 1-diphosphate + Xanthine => Diphosphate + Xanthosine 5-phosphate in the cytoplasm. xanthine phosphoribosyltransferase (EC 2.4.2.22, 2.4.2.8), encoded by LG8831_RS0104950 or LG8831_RS0108015 or WP_019294022.1. KEGG R02142; MetaNetX MNXR105243.
- Guanosine + phosphate <=> Guanine + alpha-D-Ribose 1-phosphate in the cytoplasm. Purine-Nucleoside Phosphorylase (Guanosine) (EC 2.4.2.1, 2.4.2.15), encoded by LG8831_RS0101900 or LG8831_RS0101905 or WP_019292123.1 or WP_019293160.1. Rhea 13236; KEGG R02147; MetaNetX MNXR103345.
- Nebularine + phosphate <=> Purine + alpha-D-Ribose 1-phosphate in the cytoplasm. Purine nucleoside:orthophosphate ribosyltransferase, encoded by WP_019293160.1 or WP_019292123.1.
- phosphate + Urate-3-ribonucleoside <=> alpha-D-Ribose 1-phosphate + Urate in the cytoplasm. Urate-3-ribonucleoside:orthophosphate D-ribosyltransferase, encoded by WP_019293375.1 or LG8831_RS0103315.
- N-Formimidoylglycine <=> 4-Imidazolone + H2O + H+ in the cytoplasm. N-Formiminoglycine hydroxylase, encoded by LG8831_RS0103950.

Genes: LG8831_RS0103360, LG8831_RS0103365, WP_019293483.1, LG8831_RS0104020, WP_019293651.1, LG8831_RS0105290, WP_019294126.1, LG8831_RS0103950, WP_019293160.1, WP_019292123.1, LG8831_RS0101900, LG8831_RS0101905, WP_019293375.1, LG8831_RS0103315, LG8831_RS0104950, LG8831_RS0108015, WP_019294022.1